Ribosome - Halomonas sp. XH26
KEGG pathway haxh03010
Organism: Halomonas sp. XH26 (Prokaryotes > Bacteria > other Gammaproteobacteria > Halomonas)
The steps and any description are KEGG's general ones. This genome's genes are matched to them by orthology.
Only part of this genome's gene assignments is listed here.
Class: Genetic Information Processing > Translation

Genes
- rplA (J4377_00995): large subunit ribosomal protein L1 [K02863]
- rplJ (J4377_01000): large subunit ribosomal protein L10 [K02864]
- rplK (J4377_00990): large subunit ribosomal protein L11 [K02867]
- rplN (J4377_01095): large subunit ribosomal protein L14 [K02874]
- rplO (J4377_01140): large subunit ribosomal protein L15 [K02876]
- rplP (J4377_01080): large subunit ribosomal protein L16 [K02878]
- rplQ (J4377_01175): large subunit ribosomal protein L17 [K02879]
- rplR (J4377_01125): large subunit ribosomal protein L18 [K02881]
- rplB (J4377_01060): large subunit ribosomal protein L2 [K02886]
- rplT (J4377_08315): large subunit ribosomal protein L20 [K02887]
- rplU (J4377_01495): large subunit ribosomal protein L21 [K02888]
- rplV (J4377_01070): large subunit ribosomal protein L22 [K02890]
- rplW (J4377_01055): large subunit ribosomal protein L23 [K02892]
- rplX (J4377_01100): large subunit ribosomal protein L24 [K02895]
- J4377_05670: 50S ribosomal protein L25/general stress protein Ctc [K02897]
- rpmA (J4377_01500): large subunit ribosomal protein L27 [K02899]
- rpmB (J4377_02670): large subunit ribosomal protein L28 [K02902]
- rpmC (J4377_01085): large subunit ribosomal protein L29 [K02904]
- rplC (J4377_01045): large subunit ribosomal protein L3 [K02906]
- rpmD (J4377_01135): large subunit ribosomal protein L30 [K02907]
- rpmE (J4377_14835): large subunit ribosomal protein L31 [K02909]
- rpmF (J4377_10605): large subunit ribosomal protein L32 [K02911]
- rpmG (J4377_02675): large subunit ribosomal protein L33 [K02913]
- rpmH (J4377_18780): large subunit ribosomal protein L34 [K02914]
- rpmI (J4377_08310): large subunit ribosomal protein L35 [K02916]
- rpmJ (J4377_01150): large subunit ribosomal protein L36 [K02919]
- rplE (J4377_01105): large subunit ribosomal protein L5 [K02931]
- rplL (J4377_01005): large subunit ribosomal protein L7/L12 [K02935]
- rplI (J4377_12360): large subunit ribosomal protein L9 [K02939]
- rpsA (J4377_09455): small subunit ribosomal protein S1 [K02945]
- rpsK (J4377_01160): small subunit ribosomal protein S11 [K02948]
- rpsL (J4377_01020): small subunit ribosomal protein S12 [K02950]
- rpsM (J4377_01155): small subunit ribosomal protein S13 [K02952]
- rpsN (J4377_01110): small subunit ribosomal protein S14 [K02954]
- rpsO (J4377_01835): small subunit ribosomal protein S15 [K02956]
- rpsP (J4377_02465): small subunit ribosomal protein S16 [K02959]
- rpsQ (J4377_01090): small subunit ribosomal protein S17 [K02961]
- rpsR (J4377_12370): small subunit ribosomal protein S18 [K02963]
- rpsS (J4377_01065): small subunit ribosomal protein S19 [K02965]
- rpsB (J4377_02745): small subunit ribosomal protein S2 [K02967]
- rpsT (J4377_15590): small subunit ribosomal protein S20 [K02968]
- rpsU (J4377_13905): small subunit ribosomal protein S21 [K02970]
- rpsC (J4377_01075): small subunit ribosomal protein S3 [K02982]
- rpsD (J4377_01165): small subunit ribosomal protein S4 [K02986]
- rpsE (J4377_01130): small subunit ribosomal protein S5 [K02988]
- rpsF (J4377_12375): small subunit ribosomal protein S6 [K02990]
- rpsG (J4377_01025): small subunit ribosomal protein S7 [K02992]
- rpsH (J4377_01115): small subunit ribosomal protein S8 [K02994]
- rpsI (J4377_10860): small subunit ribosomal protein S9 [K02996]
